AGORA 1.03 Streptococcus mitis NCTC 12261: Tetrahydrobiopterin metabolism
Organism: Streptococcus mitis NCTC 12261
3 reactions and 2 genes.

reaction | equation | compartment | EC | gene rule | PMID
6, 7-Dihydropteridine Reductase | 6,7-dihydrobiopterin + H+ + NADH → NAD+ + 5,6,7,8-tetrahydrobiopterin | cytosol | 1.5.1.34 | g.510.peg.1669 | -
GTP Cyclohydrolase I | GTP + H2O → 7,8-dihydroneopterin 3-triphosphate(4-) + Formate + H+ | cytosol | 3.5.4.16 | 246201.1.peg.1042 | -
NADPH:6, 7-Dihydropteridine Oxidoreductase Ec:1.5.1.34 | 6,7-dihydrobiopterin + H+ + NADPH → NADP+ + 5,6,7,8-tetrahydrobiopterin | cytosol | - | g.510.peg.1669 | -